Lipopolysaccharide biosynthesis in Campylobacter jejuni subsp jejuni CG8421
Subsystem of AGORA2 Campylobacter jejuni subsp jejuni CG8421, a genome-scale metabolic model of Campylobacter jejuni subsp jejuni CG8421, version 2.01. It holds 30 reactions and 20 genes.

reaction | equation | compartment | EC | gene rule | PMID
KDOPSr: 3-deoxy-D-manno-octulosonic-acid 8-phosphate synthease, reversible | D-Arabinose 5-phosphate + Water + Phosphoenolpyruvate ⇌ 3-Deoxy-D-manno-octulosonate 8-phosphate + hydrogenphosphate | cytosol | 2.5.1.55 | CJ8421_RS01885 | -
KDOPP: 3-deoxy-manno-octulosonate-8-phosphatase | Water + 3-Deoxy-D-manno-octulosonate 8-phosphate → 3-Deoxy-D-manno-2-octulosonate + hydrogenphosphate | cytosol | 3.1.3.45 | CJ8421_RS03165 or WP_002859584.1 | -
KDOCT2: 3-deoxy-manno-octulosonate cytidylyltransferase | CTP + 3-Deoxy-D-manno-2-octulosonate → CMP-3-deoxy-D-manno-octulosonate + Diphosphate | cytosol | 2.7.7.38 | (WP_002860776.1 or CJ8421_RS03975) or (CJ8421_RS06685 or WP_002860791.1) | -
CDOSKT: 3-deoxy-D-manno-octulosonic acid transferase | CMP-3-deoxy-D-manno-octulosonate + KDO-lipid IV(A) ⇌ CMP + proton + KDO(2)-lipid IV(A) | cytosol | 2.4.99.13 | - | -
EDTXS1: Endotoxin Synthesis (lauroyl transferase) | Dodecanoyl-ACP (n-C12:0ACP) + KDO(2)-lipid IV(A) → acyl carrier protein + KDO(2)-lipid IV(A) with laurate | cytosol | 2.3.1.- | CJ8421_RS05625 | -
EDTXS2: Endotoxin Synthesis (myristoyl transferase) | KDO(2)-lipid IV(A) with laurate + Myristoyl-ACP (n-C14:0ACP) → acyl carrier protein + KDO(2)-lipid (A) | cytosol | 2.3.1.- | - | -
HEPT1: heptosyltransferase I (LPS core synthesis) | ADP-L-glycero-D-manno-heptose + KDO(2)-lipid (A) → ADP + proton + heptosyl-kdo2-lipidA | cytosol | 2.4.1.- | CJ8421_RS05620 or WP_002860222.1 | -
HEPT2: heptosyltransferase II (LPS core synthesis) | ADP-L-glycero-D-manno-heptose + heptosyl-kdo2-lipidA → ADP + proton + heptosyl-heptosyl-kdo2-lipidA | cytosol | 2.4.1.- | CJ8421_RS05710 | -
HEPK1: LPS heptose kinase I (LPS core synthesis) | ATP + heptosyl-heptosyl-kdo2-lipidA → ADP + proton + phospho-heptosyl-heptosyl-kdo2-lipidA | cytosol | 2.7.1.166 | - | -
HEPT3: heptosyltransferase III (LPS core synthesis) | ADP-L-glycero-D-manno-heptose + phospho-heptosyl-heptosyl-kdo2-lipidA → ADP + proton + heptosyl-phospho-heptosyl-heptosyl-kdo2-lipidA | cytosol | 2.4.1.- | - | -
HEPK2: LPS heptose kinase II (LPS core synthesis) | ATP + heptosyl-phospho-heptosyl-heptosyl-kdo2-lipidA → ADP + proton + phospho-heptosyl-phospho-heptosyl-heptosyl-kdo2-lipidA | cytosol | 2.7.1.167 | - | -
MOAT3C: 3-deoxy-D-manno-octulosonic acid transferase III (LPS core biosynthesis) | CMP-3-deoxy-D-manno-octulosonate + phospho-heptosyl-phospho-heptosyl-heptosyl-kdo2-lipidA → CMP + proton + kdo-phospho-heptosyl-phospho-heptosyl-heptosyl-kdo2-lipidA | cytosol | 2.4.99.12 | - | -
RHAT1: rhamnosyltransferase I (LPS core biosynthesis) | dTDP-L-rhamnose + kdo-phospho-heptosyl-phospho-heptosyl-heptosyl-kdo2-lipidA → dTDP + proton + inner core oligosaccharide lipid A (E coli) | cytosol | 2.4.1.- | - | -
GLCTR1: glucosyltransferase I (LPS core synthesis) | inner core oligosaccharide lipid A (E coli) + UDPglucose → glucosyl-inner core oligosaccharide lipid A + proton + UDP | cytosol | 2.4.1.- | - | -
GALT1: galactosyltransferase I (LPS core synthesis) | glucosyl-inner core oligosaccharide lipid A + UDPglucose → galactosyl-glucosyl-inner core oligosaccharide lipid A + proton + UDP | cytosol | 2.4.1.- | - | -
GLCTR2: glucosyltransferase II (LPS core synthesis) | galactosyl-glucosyl-inner core oligosaccharide lipid A + UDPglucose → glucosyl-galactosyl-glucosyl-inner core oligosaccharide lipid A + proton + UDP | cytosol | 2.4.1.- | - | -
GLCTR3: glucosyltransferase III (LPS core synthesis) | glucosyl-galactosyl-glucosyl-inner core oligosaccharide lipid A + UDPglucose → glucosyl-glucosyl-galactosyl-glucosyl-inner core oligosaccharide lipid A + proton + UDP | cytosol | 2.4.1.- | - | -
HEPT4: heptosyltransferase IV (LPS core synthesis) | ADP-L-glycero-D-manno-heptose + glucosyl-glucosyl-galactosyl-glucosyl-inner core oligosaccharide lipid A → ADP + core oligosaccharide lipid A + proton | cytosol | 2.4.1.56 | - | -
MOAT: 3-deoxy-D-manno-octulosonic acid transferase | CMP-3-deoxy-D-manno-octulosonate + 2,3,23-Tetrakis(beta-hydroxymyristoyl)-D-glucosaminyl-1,6-beta-D-glucosamine 1,4-bisphosphate → CMP + proton + KDO-lipid IV(A) | cytosol | 2.4.99.12 | - | -
S7PIr: sedoheptulose 7-phosphate isomerase (reversible) | Sedoheptulose 7-phosphate ⇌ D-Glycero-D-manno-heptose 7-phosphate | cytosol | 5.3.1.- | - | -
GMHEPK: D-glycero-D-manno-heptose 7-phosphate kinase | ATP + D-Glycero-D-manno-heptose 7-phosphate → ADP + D-Glycero-D-manno-heptose 1,7-bisphosphate + proton | cytosol | 2.7.1.167, 2.7.7.70 | - | -
GMHEPPA: D-glycero-D-manno-heptose 1,7-bisphosphate phosphatase | D-Glycero-D-manno-heptose 1,7-bisphosphate + Water → D-Glycero-D-manno-heptose 1-phosphate + hydrogenphosphate | cytosol | 3.1.3.82, 3.1.3.83 | CJ8421_RS05730 | -
GMHEPAT: D-glycero-D-manno-hepose 1-phosphate adenyltransferase | ATP + D-Glycero-D-manno-heptose 1-phosphate + proton → ADP-D-glycero-D-manno-heptose + Diphosphate | cytosol | 2.7.1.167, 2.7.7.70 | - | -
AGMHE: ADP-D-glycero-D-manno-heptose epimerase | ADP-D-glycero-D-manno-heptose → ADP-L-glycero-D-manno-heptose | cytosol | 5.1.3.20 | CJ8421_RS05725 | -
TDPDRRr: dTDP-4-dehydrorhamnose reductase, reversible | dTDP-4-dehydro-6-deoxy-L-mannose(2-) + proton + Nicotinamide adenine dinucleotide phosphate - reduced ⇌ dTDP-L-rhamnose + Nicotinamide adenine dinucleotide phosphate | cytosol | 1.1.1.133 | - | -
UHGADA: UDP-3-O-acetylglucosamine deacetylase | Water + UDP-3-O-(3-hydroxytetradecanoyl)-N-acetylglucosamine → Acetate + UDP-3-O-(3-hydroxytetradecanoyl)-D-glucosamine | cytosol | 3.5.1.108 | WP_002851689.1 or CJ8421_RS00680 | -
U23GAAT: UDP-3-O-(3-hydroxymyristoyl)glucosamine acyltransferase | (R)-3-Hydroxytetradecanoyl-[acyl-carrier protein] + UDP-3-O-(3-hydroxytetradecanoyl)-D-glucosamine → acyl carrier protein + proton + UDP-2,3-bis(3-hydroxytetradecanoyl)glucosamine | cytosol | 2.3.1.191 | CJ8421_RS02815 | -
LPADSS: Lipid A disaccaride synthase | 2,3-Bis(3-hydroxytetradecanoyl)-beta-D-glucosaminyl 1-phosphate + UDP-2,3-bis(3-hydroxytetradecanoyl)glucosamine → proton + Lipid A Disaccharide + UDP | cytosol | 2.4.1.182 | WP_032587330.1 or CJ8421_RS01400 | -
TDSK: Tetraacyldisaccharide 4kinase | ATP + Lipid A Disaccharide → ADP + proton + 2,3,23-Tetrakis(beta-hydroxymyristoyl)-D-glucosaminyl-1,6-beta-D-glucosamine 1,4-bisphosphate | cytosol | 2.7.1.130 | CJ8421_RS03965 or WP_002860774.1 | -
USHD: UDP-sugar hydrolase | Water + UDP-2,3-bis(3-hydroxytetradecanoyl)glucosamine → 2 proton + 2,3-Bis(3-hydroxytetradecanoyl)-beta-D-glucosaminyl 1-phosphate + UMP | cytosol | 3.6.1.45 | - | -